BV (cumbof/muODE): methylerythritol phosphate pathway II
Organism: an organism or community that the file does not name
14 reactions and 9 genes.

1. CTP: 2-C-Methyl-D-erythritol 4-phosphate cytidylyltransferase, EC 2.7.7.60
   CTP + 2-C-methyl-D-erythritol4-phosphate ⇌ PPi + 4--cytidine5-diphospho-2-C-methyl-D-erythritol  (cytosol)
   Genes: CP000139_1_486

2. ATP:4-(Cytidine 5'-diphospho)-2-C-methyl-D-erythritol 2-phosphotransferase, EC 2.7.1.148
   ATP + 4--cytidine5-diphospho-2-C-methyl-D-erythritol → H+ + ADP + 2-phospho-4--cytidine5-diphospho-2-C-methyl-D-erythritol  (cytosol)
   Genes: CP000139_1_3500

3. 2-Phospho-4-(cytidine 5'-diphospho)-2-C-methyl-D-erythritol CMP-lyase (cyclizing), EC 4.6.1.12
   2-phospho-4--cytidine5-diphospho-2-C-methyl-D-erythritol → CMP + 2-C-methyl-D-erythritol2-4-cyclodiphosphate  (cytosol)
   Genes: CP000139_1_1667

4. (E)-4-hydroxy-3-methylbut-2-en-1-yl-diphosphate:protein-disulfide, EC 1.17.7.1
   2-C-methyl-D-erythritol2-4-cyclodiphosphate + Protein dithiol → H2O + 1-Hydroxy-2-methyl-2-butenyl 4-diphosphate + Protein disulfide  (cytosol)
   Genes: CP000139_1_1442

5. isopentenyl-diphosphate:NAD(P)+ oxidoreductase, EC 1.17.7.4
   H+ + NADPH + 1-Hydroxy-2-methyl-2-butenyl 4-diphosphate → H2O + NADP + Isopentenyldiphosphate  (cytosol)
   Genes: CP000139_1_1962

6. Isopentenyl-diphosphate delta3-delta2-isomerase, EC 5.3.3.2
   Isopentenyldiphosphate ⇌ DMAPP  (cytosol)

7. 1-hydroxy-2-methyl-2-(E)-butenyl 4-diphosphate reductase (dmpp), EC 1.17.7.4
   H2O + NAD + DMAPP → H+ + NADH + 1-Hydroxy-2-methyl-2-butenyl 4-diphosphate  (cytosol)
   Genes: CP000139_1_1962

8. dimethyallyl diphosphate:NADP+ oxidoreductase, EC 1.17.7.4
   H+ + NADPH + 1-Hydroxy-2-methyl-2-butenyl 4-diphosphate → H2O + NADP + DMAPP  (cytosol)
   Genes: CP000139_1_1962

9. isopentenyl-diphosphate:NAD+ oxidoreductase, EC 1.17.7.4
   H+ + NADH + 1-Hydroxy-2-methyl-2-butenyl 4-diphosphate → H2O + NAD + Isopentenyldiphosphate  (cytosol)
   Genes: CP000139_1_1962

10. (E)-4-hydroxy-3-methylbut-2-enyl-diphosphate synthase, EC 1.17.7.3
   2 H+ + 2-C-methyl-D-erythritol2-4-cyclodiphosphate + 2 Reducedferredoxin → H2O + 1-Hydroxy-2-methyl-2-butenyl 4-diphosphate + 2 Oxidizedferredoxin  (cytosol)
   Genes: CP000139_1_1442

11. 1-Deoxy-D-xylulose-5-phosphate pyruvate-lyase (carboxylating), EC 2.2.1.7
   Pyruvate + H+ + Glyceraldehyde3-phosphate → CO2 + 1-deoxy-D-xylulose5-phosphate  (cytosol)
   Genes: CP000139_1_1794 or CP000139_1_3122

12. 1-Deoxy-D-xylulose-5-phosphate isomeroreductase, EC 1.1.1.267
   NADP + 2-C-methyl-D-erythritol4-phosphate ⇌ H+ + NADPH + 1-deoxy-D-xylulose5-phosphate  (cytosol)
   Genes: CP000139_1_1680

13. dTDP-4-amino-4,6-dideoxy-D-glucose acetyltransferase, EC 4.6.1.12
   Acetyl-CoA + dTDP-4-amino-4,6-dideoxy-D-galactose → H+ + CoA + dTDP-4-acetamido-4,6-dideoxy-D-galactose  (cytosol)
   Genes: CP000139_1_1667 or CP000139_1_4016

14. Isopentenyl phosphate isomerase, EC 5.3.3.2
   Isopentenyl phosphate ⇌ DMAP  (cytosol)

Genes: CP000139_1_486, CP000139_1_3500, CP000139_1_1794, CP000139_1_3122, CP000139_1_1667, CP000139_1_1680, CP000139_1_1962, CP000139_1_1442, CP000139_1_4016